Pathway: Metabolic pathways - Olivibacter sp. LS-1 (part 4 of 7)
KEGG pathway oli01100
Organism: Olivibacter sp. LS-1 (Prokaryotes > Bacteria > Bacteroidota > Olivibacter)
Projected from a reference pathway through KEGG orthologs, so not all of it need apply to this organism.

## Arginine biosynthesis, glutamate => acetylcitrulline => arginine (module M00845, partly present)
8) N-(L-Arginino)succinate <=> L-Arginine + Fumarate. N-(L-Arginino)succinate <=> Fumarate + L-Arginine (R01086, EC 4.3.2.1). Catalysed by argininosuccinate lyase: argH (FKG96_02165).

## PreQ1 biosynthesis, GTP => 7-Aminomethyl-7-deazaguanine (module M00988, partly present)
1) GTP <=> Formamidopyrimidine nucleoside triphosphate. Reaction R00428 (folE), as in step 1 of module M00126.
2) Formamidopyrimidine nucleoside triphosphate <=> 2,5-Diaminopyrimidine nucleoside triphosphate. Reaction R05046 (folE), as in step 2 of module M00126.
3) 2,5-Diaminopyrimidine nucleoside triphosphate <=> 2,5-Diamino-6-(5'-triphosphoryl-3',4'-trihydroxy-2'-oxopentyl)-amino-4-oxopyrimidine. Reaction R05048 (folE), as in step 3 of module M00126.
4) 2,5-Diamino-6-(5'-triphosphoryl-3',4'-trihydroxy-2'-oxopentyl)-amino-4-oxopyrimidine <=> 7,8-Dihydroneopterin 3'-triphosphate. Reaction R04639 (folE), as in step 4 of module M00126.
5) 7,8-Dihydroneopterin 3'-triphosphate <=> 6-Carboxy-5,6,7,8-tetrahydropterin. 7,8-Dihydroneopterin 3'-triphosphate + H2O <=> 6-Carboxy-5,6,7,8-tetrahydropterin + Acetaldehyde + Triphosphate (R09959, EC 4.1.2.50). Catalysed by 6-pyruvoyltetrahydropterin/6-carboxytetrahydropterin synthase: FKG96_03545.
6) 6-Carboxy-5,6,7,8-tetrahydropterin <=> 7-Carboxy-7-carbaguanine. 6-Carboxy-5,6,7,8-tetrahydropterin <=> 7-Carboxy-7-carbaguanine + Ammonia (R10002, EC 4.3.99.3). Catalysed by 7-carboxy-7-deazaguanine synthase: FKG96_14245.
7) 7-Carboxy-7-carbaguanine <=> 7-Cyano-7-carbaguanine. Reaction R09978. No gene is listed for this step.
8) 7-Cyano-7-carbaguanine <=> 7-Aminomethyl-7-carbaguanine. Reaction R07605. No gene is listed for this step.

## Shikimate pathway, phosphoenolpyruvate + erythrose-4P => chorismate (module M00022, partly present)
1) Phosphoenolpyruvate + D-Erythrose 4-phosphate <=> 2-Dehydro-3-deoxy-D-arabino-heptonate 7-phosphate. Reaction R01826. No gene is listed for this step.
2) 2-Dehydro-3-deoxy-D-arabino-heptonate 7-phosphate <=> 3-Dehydroquinate. 2-Dehydro-3-deoxy-D-arabino-heptonate 7-phosphate <=> 3-Dehydroquinate + Orthophosphate (R03083, EC 4.2.3.4). Catalysed by 3-dehydroquinate synthase: aroB (FKG96_08395), FKG96_25765.
3) 3-Dehydroquinate <=> 3-Dehydroshikimate. 3-Dehydroquinate <=> 3-Dehydroshikimate + H2O (R03084, EC 4.2.1.10). Catalysed by 3-dehydroquinate dehydratase II: aroQ (FKG96_13605).
4) 3-Dehydroshikimate <=> Shikimate. Reaction R02413. No gene is listed for this step.
5) Shikimate <=> Shikimate 3-phosphate. ATP + Shikimate <=> ADP + Shikimate 3-phosphate (R02412, EC 2.7.1.71). Catalysed by shikimate kinase: FKG96_23840.
6) Shikimate 3-phosphate <=> 5-O-(1-Carboxyvinyl)-3-phosphoshikimate. Phosphoenolpyruvate + Shikimate 3-phosphate <=> Orthophosphate + 5-O-(1-Carboxyvinyl)-3-phosphoshikimate (R03460, EC 2.5.1.19). Catalysed by 3-phosphoshikimate 1-carboxyvinyltransferase: aroA (FKG96_13915).
7) 5-O-(1-Carboxyvinyl)-3-phosphoshikimate <=> Chorismate. 5-O-(1-Carboxyvinyl)-3-phosphoshikimate <=> Chorismate + Orthophosphate (R01714, EC 4.2.3.5). Catalysed by chorismate synthase: aroC (FKG96_13910).

## Trehalose biosynthesis, D-glucose-1P => trehalose (module M00565, partly present)
1) D-Glucose 1-phosphate <=> ADP-glucose. Reaction R00948 (FKG96_23250), as in step 3 of module M00854.
2) ADP-glucose <=> Amylose. Reaction R02421 (FKG96_05120, FKG96_23255), as in step 4 of module M00854.
3) Amylose <=> Starch. Reaction R02110 (glgB), as in step 5 of module M00854.
4) Starch <=> Maltodextrin. Starch + n H2O <=> (n+1) Maltodextrin (R11261, EC 3.2.1.68). Catalysed by isoamylase: glgX (FKG96_25150).
5) Maltodextrin <=> 1-alpha-D-[(1->4)-alpha-D-Glucosyl](n-1)-alpha-D-glucopyranoside. Reaction R01824. No gene is listed for this step.
6) 1-alpha-D-[(1->4)-alpha-D-Glucosyl](n-1)-alpha-D-glucopyranoside <=> alpha,alpha-Trehalose. 1-alpha-D-[(1->4)-alpha-D-Glucosyl](n-1)-alpha-D-glucopyranoside + H2O <=> alpha,alpha-Trehalose + Maltodextrin (R11256, EC 3.2.1.141). Catalysed by maltooligosyltrehalose trehalohydrolase: treZ (FKG96_16190), treZ (FKG96_25145).

## Adenine ribonucleotide degradation, AMP => Urate (module M00958, partly present)
1) AMP <=> IMP. Reaction R00181. No gene is listed for this step.
2) IMP <=> Inosine. IMP + H2O <=> Inosine + Orthophosphate (R01126, EC 3.1.3.5). Catalysed by 5'-nucleotidase: FKG96_14830; 5'/3'-nucleotidase: surE.
3) From the substrate of step 1: AMP <=> Adenosine. AMP + H2O <=> Adenosine + Orthophosphate (R00183, EC 3.1.3.5). Catalysed by 5'-nucleotidase: FKG96_14830; 5'/3'-nucleotidase: surE.
4) Adenosine <=> Inosine. Reaction R01560. No gene is listed for this step.
5) Inosine <=> Hypoxanthine. Inosine + Orthophosphate <=> Hypoxanthine + alpha-D-Ribose 1-phosphate (R01863, EC 2.4.2.1). Catalysed by purine-nucleoside phosphorylase: FKG96_25320.
6) Hypoxanthine <=> Xanthine. Hypoxanthine + NAD+ + H2O <=> Xanthine + NADH + H+ (R01768, EC 1.17.1.4). Catalysed by xanthine dehydrogenase YagR molybdenum-binding subunit: FKG96_07705; xanthine dehydrogenase YagS FAD-binding subunit: FKG96_07700; xanthine dehydrogenase YagT iron-sulfur-binding subunit: FKG96_07695.
7) Xanthine <=> Urate. Reaction R02103 (FKG96_07705, FKG96_07700, FKG96_07695), as in step 4 of module M00959.

## Glucuronate degradation, glucuronate => pyruvate + glyceraldehyde-3P (module M00061, partly present)
1) D-Glucuronate <=> D-Fructuronate (R01482, EC 5.3.1.12). Catalysed by glucuronate isomerase: uxaC.
2) D-Fructuronate <=> D-Mannonate. Reaction R02454. No gene is listed for this step.
3) D-Mannonate <=> 2-Dehydro-3-deoxy-D-gluconate. D-Mannonate <=> 2-Dehydro-3-deoxy-D-gluconate + H2O (R05606, EC 4.2.1.8). Catalysed by mannonate dehydratase: uxuA (FKG96_26390).
4) 2-Dehydro-3-deoxy-D-gluconate <=> 2-Dehydro-3-deoxy-6-phospho-D-gluconate. Reaction R01541 (FKG96_26400), as in step 4 of module M00631.
5) 2-Dehydro-3-deoxy-6-phospho-D-gluconate <=> Pyruvate + D-Glyceraldehyde 3-phosphate. Reaction R05605 (FKG96_20835, FKG96_26405), as in step 5 of module M00631.

## Galactonate degradation, De Ley-Doudoroff pathway, galactonate => glycerate-3P (module M00552, partly present)
1) D-Galactonate <=> 2-Dehydro-3-deoxy-D-galactonate. D-Galactonate <=> 2-Dehydro-3-deoxy-D-galactonate + H2O (R03033, EC 4.2.1.6). Catalysed by galactonate dehydratase: FKG96_10560, dgoD (FKG96_20840).
2) 2-Dehydro-3-deoxy-D-galactonate <=> 2-Dehydro-3-deoxy-6-phospho-D-galactonate. ATP + 2-Dehydro-3-deoxy-D-galactonate <=> ADP + 2-Dehydro-3-deoxy-6-phospho-D-galactonate (R03387, EC 2.7.1.58). Catalysed by 2-dehydro-3-deoxygalactonokinase: FKG96_20850.
3) 2-Dehydro-3-deoxy-6-phospho-D-galactonate <=> D-Glyceraldehyde 3-phosphate. Reaction R01064. No gene is listed for this step.
4) D-Glyceraldehyde 3-phosphate <=> 3-Phospho-D-glyceroyl phosphate. Reaction R01061 (FKG96_14075, gap, FKG96_22435), as in step 6 of module M00001.
5) 3-Phospho-D-glyceroyl phosphate <=> 3-Phospho-D-glycerate. Reaction R01512 (FKG96_24270), as in step 7 of module M00001.

## Pyrimidine deoxyribonucleotide biosynthesis, UDP => dTTP (module M00938, partly present)
1) UDP <=> dUDP. Reaction R02018 (nrdE, FKG96_25275, nrdF, FKG96_25280), as in step 7 of module M00053.
2) dUDP <=> dUTP. Reaction R02331 (FKG96_03150), as in step 8 of module M00053.
3) dUTP <=> dUMP. Reaction R02100. No gene is listed for this step.
4) dUMP <=> dTMP. dUMP + 5,10-Methylenetetrahydrofolate <=> Dihydrofolate + dTMP (R02101, EC 2.1.1.45). Catalysed by thymidylate synthase: FKG96_12670.
5) dTMP <=> dTDP. Reaction R02094. No gene is listed for this step.
6) dTDP <=> dTTP. ATP + dTDP <=> ADP + dTTP (R02093, EC 2.7.4.6). Catalysed by nucleoside-diphosphate kinase: FKG96_03150.

## UDP-MurNAc biosynthesis, Fru-6P => UDP-MurNAc (module M00995, partly present)
1) D-Fructose 6-phosphate <=> D-Glucosamine 6-phosphate. L-Glutamine + D-Fructose 6-phosphate <=> L-Glutamate + D-Glucosamine 6-phosphate (R00768, EC 2.6.1.16). Catalysed by glutamine---fructose-6-phosphate transaminase (isomerizing): glmS (FKG96_07180).
2) D-Glucosamine 6-phosphate <=> alpha-D-Glucosamine 1-phosphate. Reaction R02060. No gene is listed for this step.
3) alpha-D-Glucosamine 1-phosphate <=> N-Acetyl-alpha-D-glucosamine 1-phosphate. Reaction R05332. No gene is listed for this step.
4) N-Acetyl-alpha-D-glucosamine 1-phosphate <=> UDP-N-acetyl-alpha-D-glucosamine. Reaction R00416. No gene is listed for this step.
5) UDP-N-acetyl-alpha-D-glucosamine <=> UDP-N-acetyl-3-(1-carboxyvinyl)-D-glucosamine. Phosphoenolpyruvate + UDP-N-acetyl-alpha-D-glucosamine <=> UDP-N-acetyl-3-(1-carboxyvinyl)-D-glucosamine + Orthophosphate (R00660, EC 2.5.1.7). Catalysed by UDP-N-acetylglucosamine 1-carboxyvinyltransferase: murA (FKG96_12055).
6) UDP-N-acetyl-3-(1-carboxyvinyl)-D-glucosamine <=> UDP-N-acetylmuramate. UDP-N-acetylmuramate + NAD+ <=> UDP-N-acetyl-3-(1-carboxyvinyl)-D-glucosamine + NADH + H+ (R03191, EC 1.3.1.98). Catalysed by UDP-N-acetylmuramate dehydrogenase: murB (FKG96_05440). Alternatively: UDP-N-acetylmuramate + NADP+ <=> UDP-N-acetyl-3-(1-carboxyvinyl)-D-glucosamine + NADPH + H+ (R03192, EC 1.3.1.98). Catalysed by UDP-N-acetylmuramate dehydrogenase: murB.

## Phenylalanine biosynthesis, chorismate => phenylpyruvate => phenylalanine (module M00024, partly present)
1) Chorismate <=> Prephenate (R01715, EC 5.4.99.5). Catalysed by chorismate mutase: FKG96_13920.
2) Prephenate <=> Phenylpyruvate. Prephenate <=> Phenylpyruvate + H2O + CO2 (R01373, EC 4.2.1.51). Catalysed by prephenate dehydratase: FKG96_13925.
3) Phenylpyruvate <=> L-Phenylalanine. L-Phenylalanine + 2-Oxoglutarate <=> Phenylpyruvate + L-Glutamate (R00694, EC 2.6.1.1, 2.6.1.9). Catalysed by aspartate aminotransferase: FKG96_13895, FKG96_17080; histidinol-phosphate aminotransferase: hisC.

## Tyrosine biosynthesis, chorismate => HPP => tyrosine (module M00025, partly present)
1) Chorismate <=> Prephenate. Reaction R01715 (FKG96_13920), as in step 1 of module M00024.
2) Prephenate <=> 3-(4-Hydroxyphenyl)pyruvate. Prephenate + NAD+ <=> 3-(4-Hydroxyphenyl)pyruvate + CO2 + NADH + H+ (R01728, EC 1.3.1.12). Catalysed by prephenate dehydrogenase: FKG96_04970.
3) 3-(4-Hydroxyphenyl)pyruvate <=> L-Tyrosine. L-Tyrosine + 2-Oxoglutarate <=> 3-(4-Hydroxyphenyl)pyruvate + L-Glutamate (R00734, EC 2.6.1.1, 2.6.1.9). Catalysed by aspartate aminotransferase: FKG96_13895, FKG96_17080; histidinol-phosphate aminotransferase: hisC.

## Coenzyme M biosynthesis (module M00358, partly present)
1) Phosphoenolpyruvate <=> (2R)-O-Phospho-3-sulfolactate. (2R)-O-Phospho-3-sulfolactate <=> Sulfite + Phosphoenolpyruvate (R07476, EC 4.4.1.19). Catalysed by phosphosulfolactate synthase: FKG96_03635.
2) (2R)-O-Phospho-3-sulfolactate <=> (2R)-3-Sulfolactate. (2R)-O-Phospho-3-sulfolactate + H2O <=> (2R)-3-Sulfolactate + Orthophosphate (R05789, EC 3.1.3.71). Catalysed by 2-phosphosulfolactate phosphatase: FKG96_02785.
3) (2R)-3-Sulfolactate <=> 3-Sulfopyruvate. (2R)-3-Sulfolactate + NAD+ <=> 3-Sulfopyruvate + NADH + H+ (R07136, EC 1.1.1.37). Catalysed by malate dehydrogenase: mdh.
4) 3-Sulfopyruvate <=> Sulfoacetaldehyde. Reaction R05774. No gene is listed for this step.
5) Sulfoacetaldehyde <=> Coenzyme M. Reaction R09153. No gene is listed for this step.

## ADP-LDmanHep biosynthesis, sedoheptulose-7P => ADP-LDmanHep (module M00064, partly present)
1) Sedoheptulose 7-phosphate <=> D-glycero-beta-D-manno-Heptose 7-phosphate. Reaction R05645. No gene is listed for this step.
2) D-glycero-beta-D-manno-Heptose 7-phosphate <=> D-glycero-beta-D-manno-Heptose 1,7-bisphosphate. ATP + D-glycero-beta-D-manno-Heptose 7-phosphate <=> ADP + D-glycero-beta-D-manno-Heptose 1,7-bisphosphate (R05646, EC 2.7.1.167). Catalysed by D-beta-D-heptose 7-phosphate kinase / D-beta-D-heptose 1-phosphate adenosyltransferase: rfaE2 (FKG96_16340).
3) D-glycero-beta-D-manno-Heptose 1,7-bisphosphate <=> D-glycero-beta-D-manno-Heptose 1-phosphate. D-glycero-beta-D-manno-Heptose 1,7-bisphosphate + H2O <=> D-glycero-beta-D-manno-Heptose 1-phosphate + Orthophosphate (R05647, EC 3.1.3.82). Catalysed by D-glycero-D-manno-heptose 1,7-bisphosphate phosphatase: FKG96_16345.
4) D-glycero-beta-D-manno-Heptose 1-phosphate <=> ADP-D-glycero-beta-D-manno-heptose. ATP + D-glycero-beta-D-manno-Heptose 1-phosphate <=> Diphosphate + ADP-D-glycero-beta-D-manno-heptose (R05644, EC 2.7.7.70). Catalysed by D-beta-D-heptose 7-phosphate kinase / D-beta-D-heptose 1-phosphate adenosyltransferase: rfaE2.
5) ADP-D-glycero-beta-D-manno-heptose <=> ADP-L-glycero-beta-D-manno-heptose. Reaction R05176. No gene is listed for this step.

## C1-unit interconversion, prokaryotes (module M00140, partly present)
1) Tetrahydrofolate <=> 5,10-Methylenetetrahydrofolate. 5,10-Methylenetetrahydrofolate + Glycine + H2O <=> Tetrahydrofolate + L-Serine (R00945, EC 2.1.2.1). Catalysed by glycine hydroxymethyltransferase: FKG96_02625.
2) 5,10-Methylenetetrahydrofolate <=> 5,10-Methenyltetrahydrofolate. 5,10-Methylenetetrahydrofolate + NADP+ <=> 5,10-Methenyltetrahydrofolate + NADPH (R01220, EC 1.5.1.5). Catalysed by methylenetetrahydrofolate dehydrogenase (NADP+) / methenyltetrahydrofolate cyclohydrolase: FKG96_15035.
3) 5,10-Methenyltetrahydrofolate <=> 10-Formyltetrahydrofolate. 5,10-Methenyltetrahydrofolate + H2O <=> 10-Formyltetrahydrofolate + H+ (R01655, EC 3.5.4.9). Catalysed by methylenetetrahydrofolate dehydrogenase (NADP+) / methenyltetrahydrofolate cyclohydrolase: FKG96_15035.
4) 10-Formyltetrahydrofolate <=> Tetrahydrofolate. Reaction R00943. No gene is listed for this step.

## Assimilatory sulfate reduction, sulfate => H2S (module M00176, partly present)
1) Sulfate <=> Adenylyl sulfate. ATP + Sulfate <=> Diphosphate + Adenylyl sulfate (R00529, EC 2.7.7.4). Catalysed by sulfate adenylyltransferase subunit 1: FKG96_13795; sulfate adenylyltransferase subunit 2: cysD (FKG96_13790).
2) Adenylyl sulfate <=> 3'-Phosphoadenylyl sulfate. Reaction R00509. No gene is listed for this step.
3) 3'-Phosphoadenylyl sulfate <=> Sulfite. Thioredoxin + 3'-Phosphoadenylyl sulfate <=> Thioredoxin disulfide + Sulfite + Adenosine 3',5'-bisphosphate (R02021, EC 1.8.4.8). Catalysed by phosphoadenosine phosphosulfate reductase: FKG96_13785.
4) Sulfite <=> Hydrogen sulfide. Hydrogen sulfide + 6 Oxidized ferredoxin + 3 H2O <=> Sulfite + 6 Reduced ferredoxin + 6 H+ (R00859, EC 1.8.7.1). Catalysed by sulfite reductase (ferredoxin): FKG96_13770.

## Galactose degradation, Leloir pathway, galactose => alpha-D-glucose-1P (module M00632, partly present)
1) D-Galactose <=> alpha-D-Galactose (R10619, EC 5.1.3.3). Catalysed by aldose 1-epimerase: FKG96_02065, FKG96_03685, FKG96_06800, FKG96_26450.
2) alpha-D-Galactose <=> alpha-D-Galactose 1-phosphate. ATP + alpha-D-Galactose <=> ADP + alpha-D-Galactose 1-phosphate (R01092, EC 2.7.1.6). Catalysed by galactokinase: galK (FKG96_03690).
3) alpha-D-Galactose 1-phosphate + UDP-glucose <=> UDP-alpha-D-galactose + D-Glucose 1-phosphate. Reaction R00955. No gene is listed for this step.
4) UDP-alpha-D-galactose <=> UDP-glucose. UDP-glucose <=> UDP-alpha-D-galactose (R00291, EC 5.1.3.2). Catalysed by UDP-glucose 4-epimerase: galE (FKG96_02200).

## Assimilatory nitrate reduction, nitrate => ammonia (module M00531, partly present)
1) Nitrate <=> Nitrite. Nitrite + H2O + 2 Oxidized ferredoxin <=> Nitrate + 2 Reduced ferredoxin (R00791, EC 1.7.7.2). Catalysed by ferredoxin-nitrate reductase: FKG96_16000. Alternatively: Nitrite + Acceptor + H2O <=> Nitrate + Reduced acceptor (R00798, EC 1.7.99.-). Catalysed by assimilatory nitrate reductase catalytic subunit: FKG96_10860.
2) Nitrite <=> Ammonia. Ammonia + 3 NAD+ + 2 H2O <=> Nitrite + 3 NADH + 3 H+ (R00787, EC 1.7.1.15). Catalysed by nitrite reductase (NADH) large subunit: nirB (FKG96_15975); nitrite reductase (NADH) small subunit: nirD (FKG96_15970).

## Hydroxyproline degradation, trans-4-hydroxy-L-proline => 2-oxoglutarate (module M00948, partly present)
1) Hydroxyproline <=> cis-4-Hydroxy-D-proline (R03296, EC 5.1.1.8). Catalysed by 4-hydroxyproline epimerase: FKG96_01940.
2) cis-4-Hydroxy-D-proline <=> 1-Pyrroline-4-hydroxy-2-carboxylate. Reaction R11428. No gene is listed for this step.
3) 1-Pyrroline-4-hydroxy-2-carboxylate <=> 2,5-Dioxopentanoate. 1-Pyrroline-4-hydroxy-2-carboxylate + H2O <=> 2,5-Dioxopentanoate + Ammonia (R02280, EC 3.5.4.22). Catalysed by 1-pyrroline-4-hydroxy-2-carboxylate deaminase: FKG96_01950.
4) 2,5-Dioxopentanoate <=> 2-Oxoglutarate. 2,5-Dioxopentanoate + NADP+ + H2O <=> 2-Oxoglutarate + NADPH + H+ (R00264, EC 1.2.1.26). Catalysed by 2,5-dioxopentanoate dehydrogenase: FKG96_01945, FKG96_10565.

## Thiamine salvage pathway, HMP/HET => TMP (module M00899, partly present)
1) 5-(2-Hydroxyethyl)-4-methylthiazole <=> 4-Methyl-5-(2-phosphooxyethyl)thiazole. Reaction R04448. No gene is listed for this step.
2) New starting compound: 4-Amino-5-hydroxymethyl-2-methylpyrimidine <=> 4-Amino-2-methyl-5-(phosphooxymethyl)pyrimidine. ATP + 4-Amino-5-hydroxymethyl-2-methylpyrimidine <=> ADP + 4-Amino-2-methyl-5-(phosphooxymethyl)pyrimidine (R03471, EC 2.7.1.49). Catalysed by hydroxymethylpyrimidine/phosphomethylpyrimidine kinase: thiD.
3) 4-Amino-2-methyl-5-(phosphooxymethyl)pyrimidine <=> 4-Amino-5-hydroxymethyl-2-methylpyrimidine diphosphate. Reaction R04509 (thiD), as in step 7 of module M00127.
4) 4-Amino-5-hydroxymethyl-2-methylpyrimidine diphosphate + 4-Methyl-5-(2-phosphooxyethyl)thiazole <=> Thiamin monophosphate. 4-Amino-5-hydroxymethyl-2-methylpyrimidine diphosphate + 4-Methyl-5-(2-phosphooxyethyl)thiazole <=> Diphosphate + Thiamin monophosphate (R03223, EC 2.5.1.3). Catalysed by thiamine-phosphate pyrophosphorylase: FKG96_03870, FKG96_03875.

## GDP-D-Rha4N biosynthesis, Fru-6P => GDP-D-Rha4N (module M01006, partly present)
1) D-Fructose 6-phosphate <=> D-Mannose 6-phosphate. Reaction R00772. No gene is listed for this step.
2) D-Mannose 6-phosphate <=> D-Mannose 1-phosphate (R01818, EC 5.4.2.8). Catalysed by phosphomannomutase: glmM (FKG96_17130).
3) D-Mannose 1-phosphate <=> GDP-mannose. GTP + D-Mannose 1-phosphate <=> Diphosphate + GDP-mannose (R00885, EC 2.7.7.13). Catalysed by mannose-1-phosphate guanylyltransferase: FKG96_06900.
4) GDP-mannose <=> GDP-4-dehydro-6-deoxy-D-mannose. Reaction R00888 (gmd), as in step 1 of module M01016.
5) GDP-4-dehydro-6-deoxy-D-mannose <=> GDP-4-amino-4,6-dideoxy-alpha-D-mannose. Reaction R10460. No gene is listed for this step.

## Serine biosynthesis, glycerate-3P => serine (module M00020, partly present)
1) 3-Phospho-D-glycerate <=> 3-Phosphonooxypyruvate. 3-Phospho-D-glycerate + NAD+ <=> 3-Phosphonooxypyruvate + NADH + H+ (R01513, EC 1.1.1.95). Catalysed by D-3-phosphoglycerate dehydrogenase / 2-oxoglutarate reductase: FKG96_00490, FKG96_13255, FKG96_23975, FKG96_25705.
2) 3-Phosphonooxypyruvate <=> O-Phospho-L-serine. O-Phospho-L-serine + 2-Oxoglutarate <=> 3-Phosphonooxypyruvate + L-Glutamate (R04173, EC 2.6.1.52). Catalysed by phosphoserine aminotransferase: serC (FKG96_13250).
3) O-Phospho-L-serine <=> L-Serine. Reaction R00582. No gene is listed for this step.

## Ceramide biosynthesis (module M00094, partly present)
1) Palmitoyl-CoA + L-Serine <=> 3-Dehydrosphinganine. Palmitoyl-CoA + L-Serine <=> 3-Dehydrosphinganine + CoA + CO2 (R01281, EC 2.3.1.50). Catalysed by serine palmitoyltransferase: FKG96_12930.
2) 3-Dehydrosphinganine <=> Sphinganine. Reaction R02978. No gene is listed for this step.
3) Sphinganine <=> Dihydroceramide. Reaction R06517. No gene is listed for this step.
4) Dihydroceramide <=> N-Acylsphingosine. Dihydroceramide + 2 Ferrocytochrome b5 + Oxygen + 2 H+ <=> N-Acylsphingosine + 2 Ferricytochrome b5 + 2 H2O (R06519, EC 1.14.19.17). Catalysed by sphingolipid 4-desaturase/C4-monooxygenase: FKG96_15690.

## Lutein biosynthesis, plants, lycopene => lutein (module M01040, partly present)
1) Lycopene <=> delta-Carotene. Reaction R06963. No gene is listed for this step.
2) delta-Carotene <=> alpha-Carotene (R06962, EC 5.5.1.19). Catalysed by lycopene beta-cyclase: FKG96_21305.
3) alpha-Carotene <=> Zeinoxanthin. alpha-Carotene + 2 Reduced ferredoxin + H+ + Oxygen <=> Zeinoxanthin + 2 Oxidized ferredoxin + H2O (R07530, EC 1.14.15.24). Catalysed by beta-carotene 3-hydroxylase: FKG96_21300.
4) Zeinoxanthin <=> Lutein. Reaction R07531. No gene is listed for this step.

## CMP-Leg5Ac7Ac biosynthesis, UDP-BacNAc4NAc => CMP-Leg5Ac7Ac (module M01011, partly present)
1) UDP-N,N'-diacetylbacillosamine <=> 2,4-Diacetamido-2,4,6-trideoxy-D-mannopyranose. Reaction R10187. No gene is listed for this step.
2) 2,4-Diacetamido-2,4,6-trideoxy-D-mannopyranose <=> N,N'-Diacetyllegionaminate. 2,4-Diacetamido-2,4,6-trideoxy-D-mannopyranose + Phosphoenolpyruvate + H2O <=> N,N'-Diacetyllegionaminate + Orthophosphate (R10304, EC 2.5.1.101). Catalysed by N,N'-diacetyllegionaminate synthase: neuB (FKG96_05940).
3) N,N'-Diacetyllegionaminate <=> CMP-N,N'-diacetyllegionaminate. CTP + N,N'-Diacetyllegionaminate <=> CMP-N,N'-diacetyllegionaminate + Diphosphate (R10182, EC 2.7.7.82). Catalysed by CMP-N,N'-diacetyllegionaminic acid synthase: FKG96_05960.

## Further reactions
- (S)-3-Hydroxyhexadecanoyl-CoA <=> 3-Oxopalmitoyl-CoA. (S)-3-Hydroxyhexadecanoyl-CoA + NAD+ <=> 3-Oxopalmitoyl-CoA + NADH + H+ (R04737, EC 1.1.1.35). Catalysed by 3-hydroxyacyl-CoA dehydrogenase: FKG96_24060.
- 3-Oxopalmitoyl-CoA <=> Tetradecanoyl-CoA + Acetyl-CoA. Tetradecanoyl-CoA + Acetyl-CoA <=> CoA + 3-Oxopalmitoyl-CoA (R03991, EC 2.3.1.16). Catalysed by acetyl-CoA acyltransferase: FKG96_24055.
- (S)-3-Hydroxytetradecanoyl-CoA <=> 3-Oxotetradecanoyl-CoA. (S)-3-Hydroxytetradecanoyl-CoA + NAD+ <=> 3-Oxotetradecanoyl-CoA + NADH (R04739, EC 1.1.1.35). Catalysed by 3-hydroxyacyl-CoA dehydrogenase: FKG96_24060.
- 3-Oxotetradecanoyl-CoA <=> Lauroyl-CoA + Acetyl-CoA. Lauroyl-CoA + Acetyl-CoA <=> CoA + 3-Oxotetradecanoyl-CoA (R03858, EC 2.3.1.16). Catalysed by acetyl-CoA acyltransferase: FKG96_24055.
- (S)-3-Hydroxydodecanoyl-CoA <=> 3-Oxododecanoyl-CoA. (S)-3-Hydroxydodecanoyl-CoA + NAD+ <=> 3-Oxododecanoyl-CoA + NADH + H+ (R04741, EC 1.1.1.35). Catalysed by 3-hydroxyacyl-CoA dehydrogenase: FKG96_24060.
- 3-Oxododecanoyl-CoA <=> Decanoyl-CoA + Acetyl-CoA. Decanoyl-CoA + Acetyl-CoA <=> CoA + 3-Oxododecanoyl-CoA (R04742, EC 2.3.1.16). Catalysed by acetyl-CoA acyltransferase: FKG96_24055.
- (S)-Hydroxydecanoyl-CoA <=> 3-Oxodecanoyl-CoA. (S)-Hydroxydecanoyl-CoA + NAD+ <=> 3-Oxodecanoyl-CoA + NADH + H+ (R04743, EC 1.1.1.35). Catalysed by 3-hydroxyacyl-CoA dehydrogenase: FKG96_24060.
- 3-Oxodecanoyl-CoA <=> Octanoyl-CoA + Acetyl-CoA. Octanoyl-CoA + Acetyl-CoA <=> CoA + 3-Oxodecanoyl-CoA (R03778, EC 2.3.1.16). Catalysed by acetyl-CoA acyltransferase: FKG96_24055.
- (S)-3-Hydroxyoctanoyl-CoA <=> 3-Oxooctanoyl-CoA. (S)-3-Hydroxyoctanoyl-CoA + NAD+ <=> 3-Oxooctanoyl-CoA + NADH + H+ (R04745, EC 1.1.1.35). Catalysed by 3-hydroxyacyl-CoA dehydrogenase: FKG96_24060.
- 3-Oxooctanoyl-CoA <=> Hexanoyl-CoA + Acetyl-CoA. Hexanoyl-CoA + Acetyl-CoA <=> CoA + 3-Oxooctanoyl-CoA (R04747, EC 2.3.1.16). Catalysed by acetyl-CoA acyltransferase: FKG96_24055.
- (S)-Hydroxyhexanoyl-CoA <=> 3-Oxohexanoyl-CoA. (S)-Hydroxyhexanoyl-CoA + NAD+ <=> 3-Oxohexanoyl-CoA + NADH + H+ (R04748, EC 1.1.1.35). Catalysed by 3-hydroxyacyl-CoA dehydrogenase: FKG96_24060.
- 3-Oxohexanoyl-CoA <=> Butanoyl-CoA + Acetyl-CoA. Acetyl-CoA + Butanoyl-CoA <=> CoA + 3-Oxohexanoyl-CoA (R01177, EC 2.3.1.16, 2.3.1.9). Catalysed by acetyl-CoA C-acetyltransferase: FKG96_09410; acetyl-CoA acyltransferase: FKG96_24055.
- Crotonoyl-CoA <=> (S)-3-Hydroxybutanoyl-CoA. (S)-3-Hydroxybutanoyl-CoA <=> Crotonoyl-CoA + H2O (R03026, EC 4.2.1.150). Catalysed by short-chain-enoyl-CoA hydratase: FKG96_00570.
- (S)-3-Hydroxybutanoyl-CoA <=> Acetoacetyl-CoA. (S)-3-Hydroxybutanoyl-CoA + NAD+ <=> Acetoacetyl-CoA + NADH + H+ (R01975, EC 1.1.1.35). Catalysed by 3-hydroxyacyl-CoA dehydrogenase: FKG96_24060.
- Acetoacetyl-CoA <=> Acetyl-CoA. 2 Acetyl-CoA <=> CoA + Acetoacetyl-CoA (R00238, EC 2.3.1.16, 2.3.1.9). Catalysed by acetyl-CoA C-acetyltransferase: FKG96_09410; acetyl-CoA acyltransferase: FKG96_24055.
- 3-Oxopropanoate <=> 3-Hydroxypropanoate. 3-Hydroxypropanoate + NADP+ <=> 3-Oxopropanoate + NADPH + H+ (R09289, EC 1.1.1.-). Catalysed by 3-hydroxy acid dehydrogenase / malonic semialdehyde reductase: FKG96_23610.
- Catechol <=> 2-Hydroxymuconate semialdehyde. Catechol + Oxygen <=> 2-Hydroxymuconate semialdehyde (R00816, EC 1.13.11.2). Catalysed by catechol 2,3-dioxygenase: FKG96_18500.
- 2-Hydroxymuconate <=> gamma-Oxalocrotonate (R03966, EC 5.3.2.6). Catalysed by 4-oxalocrotonate tautomerase: FKG96_01495.
- 4-Methylcatechol <=> 2-Hydroxy-5-methyl-cis,cis-muconic semialdehyde. 4-Methylcatechol + Oxygen <=> 2-Hydroxy-5-methyl-cis,cis-muconic semialdehyde (R05295, EC 1.13.11.2). Catalysed by catechol 2,3-dioxygenase: FKG96_18500.
- 2-Hydroxy-5-methyl-cis,cis-muconate <=> 2-Oxo-5-methyl-cis-muconate (R05389, EC 5.3.2.6). Catalysed by 4-oxalocrotonate tautomerase: FKG96_01495.
- 3-Oxo-OPC8-CoA <=> OPC6-CoA. OPC6-CoA + Acetyl-CoA <=> CoA + 3-Oxo-OPC8-CoA (R07891, EC 2.3.1.16). Catalysed by acetyl-CoA acyltransferase: FKG96_24055.
- 3-Oxo-OPC6-CoA <=> OPC4-CoA. OPC4-CoA + Acetyl-CoA <=> CoA + 3-Oxo-OPC6-CoA (R07895, EC 2.3.1.16). Catalysed by acetyl-CoA acyltransferase: FKG96_24055.
- 3-Oxo-OPC4-CoA <=> (+)-7-Isojasmonic acid CoA. (+)-7-Isojasmonic acid CoA + Acetyl-CoA <=> CoA + 3-Oxo-OPC4-CoA (R07899, EC 2.3.1.16). Catalysed by acetyl-CoA acyltransferase: FKG96_24055.
- 2-Oxoglutarate <=> L-Glutamate. L-Glutamate + NADP+ + H2O <=> 2-Oxoglutarate + Ammonia + NADPH + H+ (R00248, EC 1.4.1.13, 1.4.1.3, 1.4.1.4). Catalysed by glutamate dehydrogenase (NAD(P)+): FKG96_12720; glutamate dehydrogenase (NADP+): FKG96_14920; glutamate synthase (NADPH) large chain: gltB (FKG96_13730); glutamate synthase (NADPH) small chain: FKG96_13735.
- D-Erythrose 4-phosphate + Glycerone phosphate <=> Sedoheptulose 1,7-bisphosphate. Sedoheptulose 1,7-bisphosphate <=> Glycerone phosphate + D-Erythrose 4-phosphate (R01829, EC 4.1.2.13). Catalysed by fructose-bisphosphate aldolase, class II: fbaA.
- 5'-Methylthioadenosine <=> 5-Methylthio-D-ribose. 5'-Methylthioadenosine + H2O <=> Adenine + 5-Methylthio-D-ribose (R01401, EC 3.2.2.9). Catalysed by adenosylhomocysteine nucleosidase: FKG96_01260.
- Uroporphyrinogen III <=> Precorrin 2. 2 S-Adenosyl-L-methionine + Uroporphyrinogen III <=> 2 S-Adenosyl-L-homocysteine + Precorrin 2 (R03194, EC 2.1.1.107). Catalysed by uroporphyrin-III C-methyltransferase: cobA (FKG96_13775), FKG96_15980, cobA (FKG96_15985), cobA (FKG96_26270).
- trans-Anhydromevalonate 5-phosphate <=> Isopentenyl phosphate. trans-Anhydromevalonate 5-phosphate <=> Isopentenyl phosphate + CO2 (R12895, EC 4.1.1.126). Catalysed by flavin prenyltransferase: FKG96_23160.
- 5-Oxopentanoate <=> Glutarate. 5-Oxopentanoate + NAD+ + H2O <=> Glutarate + NADH + H+ (R02401, EC 1.2.1.20). Catalysed by succinate-semialdehyde dehydrogenase / glutarate-semialdehyde dehydrogenase: FKG96_23795.
- Glutaryl-CoA <=> Crotonoyl-CoA. Glutaryl-CoA + Electron-transferring flavoprotein <=> Crotonoyl-CoA + Reduced electron-transferring flavoprotein + CO2 (R02488, EC 1.3.8.6). Catalysed by glutaryl-CoA dehydrogenase: FKG96_12800.
- L-2-Aminoadipate 6-semialdehyde <=> L-2-Aminoadipate (R13037). Catalysed by L-aminoadipate-semialdehyde dehydrogenase: FKG96_03625.
- Hydrogenobyrinate a,c diamide <=> Cob(II)yrinate a,c diamide. Hydrogenobyrinate a,c diamide + Cobalt ion + ATP + H2O <=> Cob(II)yrinate a,c diamide + Orthophosphate + ADP + H+ (R05227, EC 6.6.1.2). Catalysed by cobaltochelatase CobN: FKG96_07485.
- Hydroxypyruvate <=> D-Glycerate. D-Glycerate + NAD+ <=> Hydroxypyruvate + NADH + H+ (R01388, EC 1.1.1.26). Catalysed by glyoxylate reductase: FKG96_16525.
- D-Glycerate <=> 2-Phospho-D-glycerate. D-Glycerate + ATP <=> 2-Phospho-D-glycerate + ADP (R08572, EC 2.7.1.165). Catalysed by glycerate 2-kinase: FKG96_20930.
- Uridine <=> alpha-D-Ribose 1-phosphate. Uridine + Orthophosphate <=> Uracil + alpha-D-Ribose 1-phosphate (R01876, EC 2.4.2.3). Catalysed by uridine phosphorylase: FKG96_14750.
- Demethylmenaquinol <=> Menaquinol. Demethylmenaquinol + S-Adenosyl-L-methionine <=> Menaquinol + S-Adenosyl-L-homocysteine (R09736, EC 2.1.1.163). Catalysed by demethylmenaquinone methyltransferase / 2-methoxy-6-polyprenyl-1,4-benzoquinol methylase: ubiE (FKG96_23620).
- 4-Hydroxybenzoate + all-trans-Polyprenyl diphosphate <=> 4-Hydroxy-3-polyprenylbenzoate. all-trans-Polyprenyl diphosphate + 4-Hydroxybenzoate <=> 4-Hydroxy-3-polyprenylbenzoate + Diphosphate (R05000, EC 2.5.1.39). Catalysed by 4-hydroxybenzoate polyprenyltransferase: FKG96_23630.
- 4-Hydroxy-3-polyprenylbenzoate <=> 2-Polyprenylphenol. 2-Polyprenylphenol + CO2 <=> 4-Hydroxy-3-polyprenylbenzoate (R04985, EC 4.1.1.98). Catalysed by 4-hydroxy-3-polyprenylbenzoate decarboxylase: FKG96_08120; flavin prenyltransferase: FKG96_23160.
- 2-Methoxy-6-all-trans-polyprenyl-1,4-benzoquinol <=> 5-Methoxy-2-methyl-3-(all-trans-polyprenyl)benzene-1,4-diol. S-Adenosyl-L-methionine + 2-Methoxy-6-all-trans-polyprenyl-1,4-benzoquinol <=> S-Adenosyl-L-homocysteine + 5-Methoxy-2-methyl-3-(all-trans-polyprenyl)benzene-1,4-diol (R09737, EC 2.1.1.201). Catalysed by demethylmenaquinone methyltransferase / 2-methoxy-6-polyprenyl-1,4-benzoquinol methylase: ubiE.
- UDP-glucose <=> UDP-glucuronate. UDP-glucose + H2O + 2 NAD+ <=> UDP-glucuronate + 2 NADH + 2 H+ (R00286, EC 1.1.1.22). Catalysed by UDPglucose 6-dehydrogenase: FKG96_06675, FKG96_06910.
- D-Xylulose <=> D-Xylulose 5-phosphate. ATP + D-Xylulose <=> ADP + D-Xylulose 5-phosphate (R01639, EC 2.7.1.17). Catalysed by xylulokinase: FKG96_16970.
- Cob(II)yrinate a,c diamide <=> Adenosyl cobyrinate a,c diamide. 2 ATP + 2 Cob(II)yrinate a,c diamide + [Reduced NADPH---hemoprotein reductase] <=> 2 Triphosphate + 2 Adenosyl cobyrinate a,c diamide + [Oxidized NADPH---hemoprotein reductase] (R12184, EC 2.5.1.17). Catalysed by cob(I)alamin adenosyltransferase: FKG96_15100.
- (GlcA)2 (GlcN)1 (GlcNAc)1 (LIdoA)1 (S)4 <=> (GlcA)2 (GlcN)1 (GlcNAc)1 (LIdoA)1 (S)3. G13034 + H2O <=> G13035 + Sulfate (R07812, EC 3.1.6.13). Catalysed by iduronate 2-sulfatase: FKG96_18495, FKG96_21210, FKG96_23435.
- (GlcA)2 (GlcN)1 (GlcNAc)1 (S)3 <=> (GlcA)2 (GlcN)1 (GlcNAc)1 (S)2. G13036 + H2O <=> G13037 + Sulfate (R07814, EC 3.10.1.1). Catalysed by N-sulfoglucosamine sulfohydrolase: FKG96_01695, FKG96_19045.
- Phenylacetyl-CoA <=> 2-(1,2-Epoxy-1,2-dihydrophenyl)acetyl-CoA. Phenylacetyl-CoA + Oxygen + NADPH + H+ <=> 2-(1,2-Epoxy-1,2-dihydrophenyl)acetyl-CoA + H2O + NADP+ (R09838, EC 1.14.13.149). Catalysed by ring-1,2-phenylacetyl-CoA epoxidase subunit PaaE: FKG96_17710.
- (3S)-3-Hydroxyadipyl-CoA <=> 3-Oxoadipyl-CoA. (3S)-3-Hydroxyadipyl-CoA + NAD+ <=> 3-Oxoadipyl-CoA + NADH + H+ (R06941, EC 1.1.1.157). Catalysed by 3-hydroxybutyryl-CoA dehydrogenase: FKG96_13355.
